A KEGG organism pathway
Organism: Chlorobium phaeobacteroides DSM 266 (Prokaryotes > Bacteria > Chlorobiota > Chlorobium)
Genes are placed on KEGG's reference pathway by orthology. The organism may not use every step.

[Genes]
  Cpha266_R0048: 16S ribosomal RNA [K01977]
  Cpha266_R0053: 16S ribosomal RNA [K01977]
  Cpha266_R0045: 23S ribosomal RNA [K01980]
  Cpha266_R0050: 23S ribosomal RNA [K01980]
  Cpha266_R0044: 5S ribosomal RNA [K01985]
  Cpha266_R0049: 5S ribosomal RNA [K01985]
  Cpha266_0418: SSU ribosomal protein S1P [K02945]
  Cpha266_2010: SSU ribosomal protein S2P [K02967]
  Cpha266_2417: SSU ribosomal protein S3P [K02982]
  Cpha266_2397: SSU ribosomal protein S4P [K02986]
  Cpha266_2406: SSU ribosomal protein S5P [K02988]
  Cpha266_2512: SSU ribosomal protein S6P [K02990]
  Cpha266_2427: SSU ribosomal protein S7P [K02992]
  Cpha266_2409: SSU ribosomal protein S8P [K02994]
  Cpha266_2011: SSU ribosomal protein S9P [K02996]
  Cpha266_2424: SSU ribosomal protein S10P [K02946]
  Cpha266_2398: SSU ribosomal protein S11P [K02948]
  Cpha266_2428: SSU ribosomal protein S12P [K02950]
  Cpha266_2399: SSU ribosomal protein S13P [K02952]
  Cpha266_2410: SSU ribosomal protein S14P [K02954]
  Cpha266_0373: SSU ribosomal protein S15P [K02956]
  Cpha266_1524: SSU ribosomal protein S16P [K02959]
  Cpha266_2414: SSU ribosomal protein S17P [K02961]
  Cpha266_2510: SSU ribosomal protein S18P [K02963]
  Cpha266_2419: SSU ribosomal protein S19P [K02965]
  Cpha266_0389: SSU ribosomal protein S20P [K02968]
  Cpha266_2278: SSU ribosomal protein S21P [K02970]
  Cpha266_0230: LSU ribosomal protein L1P [K02863]
  Cpha266_2420: LSU ribosomal protein L2P [K02886]
  Cpha266_2423: LSU ribosomal protein L3P [K02906]
  Cpha266_2422: LSU ribosomal protein L4P [K02926]
  Cpha266_2411: LSU ribosomal protein L5P [K02931]
  Cpha266_2408: LSU ribosomal protein L6P [K02933]
  Cpha266_2509: LSU ribosomal protein L9P [K02939]
  Cpha266_0231: LSU ribosomal protein L10P [K02864]
  Cpha266_0229: LSU ribosomal protein L11P [K02867]
  Cpha266_0232: LSU ribosomal protein L12P / LSU ribosomal protein L12P [K02935]
  Cpha266_2012: LSU ribosomal protein L13P [K02871]
  Cpha266_2413: LSU ribosomal protein L14P [K02874]
  Cpha266_2404: LSU ribosomal protein L15P [K02876]
  Cpha266_2416: LSU ribosomal protein L16P [K02878]
  Cpha266_2395: LSU ribosomal protein L17P [K02879]
  Cpha266_2407: LSU ribosomal protein L18P [K02881]
  Cpha266_1521: LSU ribosomal protein L19P [K02884]
  Cpha266_2504: LSU ribosomal protein L20P [K02887]
  Cpha266_1898: LSU ribosomal protein L21P [K02888]
  Cpha266_2418: LSU ribosomal protein L22P [K02890]
  Cpha266_2421: LSU ribosomal protein L23P [K02892]
  Cpha266_2412: LSU ribosomal protein L24P [K02895]
  Cpha266_1675: LSU ribosomal protein L25P [K02897]
  Cpha266_1899: LSU ribosomal protein L27P [K02899]
  Cpha266_0582: LSU ribosomal protein L28P [K02902]
  Cpha266_2415: LSU ribosomal protein L29P [K02904]
  Cpha266_2405: LSU ribosomal protein L30P [K02907]
  Cpha266_2073: LSU ribosomal protein L31P [K02909]
  Cpha266_2488: LSU ribosomal protein L32P [K02911]
  Cpha266_1725: LSU ribosomal protein L33P [K02913]
  Cpha266_2743: LSU ribosomal protein L34P [K02914]
  Cpha266_2503: LSU ribosomal protein L35P [K02916]
  Cpha266_2400: LSU ribosomal protein L36P [K02919]

Name of this pathway: Ribosome - Chlorobium phaeobacteroides DSM 266
KEGG pathway cph03010
Class: Genetic Information Processing > Translation
